AGORA2 Acinetobacter baumannii AB TG2018: Cholesterol metabolism
Organism: Acinetobacter baumannii AB TG2018
3 reactions and 2 genes.

1. Dimethylallyltranstransferase, EC 2.5.1.1
   Dimethylallyl diphosphate + Isopentenyl diphosphate -> Geranyl diphosphate + Diphosphate  (cytosol)
   Genes: unknown genes and B771_RS0100040
   Rhea 22411; KEGG R01658; MetaNetX MNXR97512

2. Geranyltranstransferase, EC 2.5.1.10
   Geranyl diphosphate + Isopentenyl diphosphate -> Farnesyl diphosphate + Diphosphate  (cytosol)
   Genes: unknown genes and B771_RS0100040 and unknown gene
   Rhea 19364; KEGG R02003; MetaNetX MNXR99634

3. Farnesyltranstransferase (Trans, Trans, Cis-Geranylgeranyl Diphosphate-Generating), EC 2.5.1.-
   Farnesyl diphosphate + Isopentenyl diphosphate -> Diphosphate + trans,trans,cis-Geranylgeranyl diphosphate  (cytosol)
   Genes: B771_RS0100725
   MetaNetX MNXR99666

Genes: B771_RS0100040, B771_RS0100725